C4 photosynthetic carbon assimilation cycle, NAD-ME type in Pseudomonas putida KT2440
Subsystem of IJN1463EXP_duplicated (brsynth/damn_library), a genome-scale metabolic model of Pseudomonas putida KT2440. It holds 2 reactions.
The model file names no subsystems; reactions are grouped by the subsystem or pathway that their identifiers have in BiGG, VMH, KEGG or MetaCyc, so a group may be only a fragment of its pathway.

Boundary reactions, extracellular space, leaves the system: L-Alanine; L-Aspartate.